Pyrimidine metabolism in an organism or community that the file does not name
Subsystem of SRR9205724.asm1 (Gibbons-Lab/2021_microbiome_course_data), a genome-scale metabolic model of an organism or community that the file does not name. It holds 20 reactions and 7 genes.
The model file names no subsystems; reactions are grouped by the subsystem or pathway that their identifiers have in BiGG, VMH, KEGG or MetaCyc, so a group may be only a fragment of its pathway.

1. DATP:cytidine 5'-phosphotransferase, EC 2.7.1.48
   Cytidine + DATP → CMP + DADP + H+  (cytosol)
   Genes: k141_22_12

2. DATP:uridine 5'-phosphotransferase, EC 2.7.1.48
   DATP + Uridine → DADP + H+ + UMP  (cytosol)
   Genes: k141_22_12

3. DCMP deaminase, EC 3.5.4.12
   DCMP + H2O + H+ → DUMP + Ammonium  (cytosol)
   Genes: k141_124_77 or k141_33_38

4. DGTP:cytidine 5'-phosphotransferase, EC 2.7.1.48
   Cytidine + DGTP → CMP + DGDP + H+  (cytosol)
   Genes: k141_22_12

5. DGTP:uridine 5'-phosphotransferase, EC 2.7.1.48
   DGTP + Uridine → DGDP + H+ + UMP  (cytosol)
   Genes: k141_22_12

6. Dihydropyrimidinase, EC 3.5.2.2
   5,6-dihydrouracil + H2O → N-Carbamoyl-beta-alanine + H+  (cytosol)

7. Beta-ureidopropionase, EC 3.5.1.6
   N-Carbamoyl-beta-alanine + H2O + 2 H+ → Beta-Alanine + CO2 + Ammonium  (cytosol)
   Genes: k141_47_141

8. DTTP:cytidine 5'-phosphotransferase, EC 2.7.1.48
   Cytidine + DTTP → CMP + DTDP + H+  (cytosol)
   Genes: k141_22_12

9. DTTP:uridine 5'-phosphotransferase, EC 2.7.1.48
   DTTP + Uridine → DTDP + H+ + UMP  (cytosol)
   Genes: k141_22_12

10. RNTR3_2
   CTP + Reduced FMN → DCTP + FMN C17H19N4O9P + H2O  (cytosol)
   Genes: k141_130_39

11. DCTP:cytidine 5'-phosphotransferase, EC 2.7.1.48
   Cytidine + DCTP → CMP + DCDP + H+  (cytosol)
   Genes: k141_22_12

12. DCTP:uridine 5'-phosphotransferase, EC 2.7.1.48
   DCTP + Uridine → DCDP + H+ + UMP  (cytosol)
   Genes: k141_22_12

13. RNTR4_2
   Reduced FMN + UTP → DUTP + FMN C17H19N4O9P + H2O  (cytosol)
   Genes: k141_130_39

14. DUTP:cytidine 5'-phosphotransferase, EC 2.7.1.48
   Cytidine + DUTP ⇌ CMP + DUDP + H+  (cytosol)
   Genes: k141_22_12

15. DUTP:uridine 5'-phosphotransferase, EC 2.7.1.48
   DUTP + Uridine → DUDP + H+ + UMP  (cytosol)
   Genes: k141_22_12

16. UTP:cytidine 5'-phosphotransferase, EC 2.7.1.48
   Cytidine + UTP → CMP + H+ + UDP  (cytosol)
   Genes: k141_22_12

17. UTP:uridine 5'-phosphotransferase, EC 2.7.1.48
   Uridine + UTP → H+ + UDP + UMP  (cytosol)
   Genes: k141_22_12

18. ITP:cytidine 5'-phosphotransferase, EC 2.7.1.48
   Cytidine + ITP → CMP + H+ + IDP  (cytosol)
   Genes: k141_22_12 or k141_84_80

19. Pyruvate kinase(5), EC 2.7.1.40
   H+ + IDP + Phosphoenolpyruvate → ITP + Pyruvate  (cytosol)
   Genes: k141_110_15

20. Uridine kinase (ITP:Uridine), EC 2.7.1.48
   ITP + Uridine → H+ + IDP + UMP  (cytosol)
   Genes: k141_22_12 or k141_84_80

Genes: k141_47_141, k141_22_12, k141_124_77, k141_33_38, k141_84_80, k141_110_15, k141_130_39